Alanine, aspartate and glutamate metabolism in Firmicutes bacterium CAG:227 (metagenomic species pangenome msp_0163)
Subsystem of Gut microbiome atlas model msp_0163, a genome-scale metabolic model of Firmicutes bacterium CAG:227 (metagenomic species pangenome msp_0163). It holds 17 reactions.
The model file names no subsystems; reactions are grouped by the subsystem or pathway that their identifiers have in BiGG, VMH, KEGG or MetaCyc, so a group may be only a fragment of its pathway.

1. L-Glutamate:NAD+ oxidoreductase (deaminating) (rxn00182), EC 1.4.1.2, 1.4.1.3, 1.4.1.4
   NADH + NH3 + 2-Oxoglutarate + H+ → H2O + NAD + L-Glutamate  (cytosol)

2. L-Glutamate:ammonia ligase (ADP-forming) (rxn00187), EC 6.3.1.2
   ATP + NH3 + L-Glutamate → ADP + Phosphate + L-Glutamine + H+  (cytosol)

3. L-Glutamate:NADP+ oxidoreductase (transaminating) (rxn00085), EC 1.4.1.13
   NADPH + 2-Oxoglutarate + L-Glutamine + H+ → NADP + 2 L-Glutamate  (cytosol)

4. L-Alanine:2-oxoglutarate aminotransferase (rxn00191), EC 2.6.1.2
   2-Oxoglutarate + L-Alanine ⇌ Pyruvate + L-Glutamate  (cytosol)

5. L-Alanine:glyoxylate aminotransferase (rxn00272), EC 2.6.1.44
   L-Alanine + Glyoxalate ⇌ Pyruvate + Glycine  (cytosol)

6. L-Glutamate 1-carboxy-lyase (rxn00194), EC 4.1.1.15, 4.1.1.19
   L-Glutamate + H+ → CO2 + GABA  (cytosol)

7. 4-Aminobutanoate:2-oxoglutarate aminotransferase (rxn01204), EC 2.6.1.19
   2-Oxoglutarate + GABA ⇌ L-Glutamate + 4-Oxobutanoate  (cytosol)

8. L-Aspartate:2-oxoglutarate aminotransferase (rxn00260), EC 2.6.1.1
   2-Oxoglutarate + L-Aspartate ⇌ L-Glutamate + Oxaloacetate  (cytosol)

9. L-Glutamine amidohydrolase (rxn00189), EC 3.5.1.2, 3.5.1.38, 6.3.5.5
   H2O + L-Glutamine → NH3 + L-Glutamate  (cytosol)

10. L-aspartate:L-glutamine amido-ligase (AMP-forming) (rxn00416), EC 6.3.5.4
   H2O + ATP + L-Aspartate + L-Glutamine → PPi + AMP + L-Glutamate + L-Asparagine  (cytosol)

11. L-Asparagine amidohydrolase (rxn00342), EC 3.5.1.1, 3.5.1.38
   H2O + L-Asparagine → NH3 + L-Aspartate  (cytosol)

12. L-Aspartic acid:oxygen oxidoreductase (deaminating) (rxn00262), EC 1.4.3.2, 1.4.3.16
   H2O + O2 + L-Aspartate → NH3 + H2O2 + Oxaloacetate  (cytosol)

13. L-Aspartate:ammonia ligase (AMP-forming) (rxn00340), EC 6.3.1.1
   ATP + NH3 + L-Aspartate → PPi + AMP + L-Asparagine  (cytosol)

14. L-Citrulline:L-aspartate ligase (AMP-forming) (rxn01434), EC 6.3.4.5
   ATP + L-Aspartate + Citrulline ⇌ PPi + AMP + L-Argininosuccinate  (cytosol)

15. N-(L-Argininosuccinate) arginie-lyase (rxn00802), EC 4.3.2.1
   L-Argininosuccinate → L-Arginine + Fumarate  (cytosol)

16. L-Glutamine:D-fructose-6-phosphate aminotransferase (hexose (rxn00555), EC 2.6.1.16
   L-Glutamine + D-fructose-6-phosphate → L-Glutamate + D-Glucosamine phosphate  (cytosol)

17. L-Glutamate:NADP+ oxidoreductase (deaminating) (rxn00184), EC 1.4.1.3, 1.4.1.4
   NADPH + NH3 + 2-Oxoglutarate + H+ → H2O + NADP + L-Glutamate  (cytosol)